One subsystem of AGORA2 Vibrio parahaemolyticus FORC 008, a genome-scale metabolic model of Vibrio parahaemolyticus FORC 008, version 2.01: 18 reactions and 6 genes.

- L-alanyl-L-aspartate + H2O <=> L-alanine + L-aspartate in the cytosol. Hydrolysis of L-alanyl-L-aspartate (EC 3.4.11.23), encoded by Vibrio_parahaemolyticus_FORC_008__.RAST.CDS.705 or Vibrio_parahaemolyticus_FORC_008__.RAST.CDS.384 or Vibrio_parahaemolyticus_FORC_008__.RAST.CDS.1487 or Vibrio_parahaemolyticus_FORC_008__.RAST.CDS.2367 or Vibrio_parahaemolyticus_FORC_008__.RAST.CDS.246 or Vibrio_parahaemolyticus_FORC_008__.RAST.CDS.2451 or Vibrio_parahaemolyticus_FORC_008__.RAST.CDS.246.
- L-alanyl-L-glutamine + H2O <=> L-alanine + L-glutamine in the cytosol. Hydrolysis of L-alanyl-L-glutamine (EC 3.4.11.23), encoded by Vibrio_parahaemolyticus_FORC_008__.RAST.CDS.705 or Vibrio_parahaemolyticus_FORC_008__.RAST.CDS.384 or Vibrio_parahaemolyticus_FORC_008__.RAST.CDS.1487 or Vibrio_parahaemolyticus_FORC_008__.RAST.CDS.2367 or Vibrio_parahaemolyticus_FORC_008__.RAST.CDS.246 or Vibrio_parahaemolyticus_FORC_008__.RAST.CDS.2451 or Vibrio_parahaemolyticus_FORC_008__.RAST.CDS.246.
- L-alanyl-L-glutamate + H2O <=> L-alanine + L-glutamate in the cytosol. Hydrolysis of L-alanyl-L-glutamate (EC 3.4.11.23), encoded by Vibrio_parahaemolyticus_FORC_008__.RAST.CDS.705 or Vibrio_parahaemolyticus_FORC_008__.RAST.CDS.384 or Vibrio_parahaemolyticus_FORC_008__.RAST.CDS.1487 or Vibrio_parahaemolyticus_FORC_008__.RAST.CDS.2367 or Vibrio_parahaemolyticus_FORC_008__.RAST.CDS.246 or Vibrio_parahaemolyticus_FORC_008__.RAST.CDS.2451 or Vibrio_parahaemolyticus_FORC_008__.RAST.CDS.246.
- L-alanylglycine + H2O <=> L-alanine + Glycine in the cytosol. Hydrolysis of L-alanylglycine (EC 3.4.11.23), encoded by Vibrio_parahaemolyticus_FORC_008__.RAST.CDS.705 or Vibrio_parahaemolyticus_FORC_008__.RAST.CDS.384 or Vibrio_parahaemolyticus_FORC_008__.RAST.CDS.1487 or Vibrio_parahaemolyticus_FORC_008__.RAST.CDS.2367 or Vibrio_parahaemolyticus_FORC_008__.RAST.CDS.246 or Vibrio_parahaemolyticus_FORC_008__.RAST.CDS.2451 or Vibrio_parahaemolyticus_FORC_008__.RAST.CDS.246.
- L-alanyl-L-histidine + H2O <=> L-alanine + L-histidine in the cytosol. Hydrolysis of L-alanyl-L-histidine (EC 3.4.11.23), encoded by Vibrio_parahaemolyticus_FORC_008__.RAST.CDS.705 or Vibrio_parahaemolyticus_FORC_008__.RAST.CDS.384 or Vibrio_parahaemolyticus_FORC_008__.RAST.CDS.1487 or Vibrio_parahaemolyticus_FORC_008__.RAST.CDS.2367 or Vibrio_parahaemolyticus_FORC_008__.RAST.CDS.246 or Vibrio_parahaemolyticus_FORC_008__.RAST.CDS.2451 or Vibrio_parahaemolyticus_FORC_008__.RAST.CDS.246.
- L-alanyl-L-leucine + H2O <=> L-alanine + L-leucine in the cytosol. Hydrolysis of L-alanyl-L-leucine (EC 3.4.11.23), encoded by Vibrio_parahaemolyticus_FORC_008__.RAST.CDS.705 or Vibrio_parahaemolyticus_FORC_008__.RAST.CDS.384 or Vibrio_parahaemolyticus_FORC_008__.RAST.CDS.1487 or Vibrio_parahaemolyticus_FORC_008__.RAST.CDS.2367 or Vibrio_parahaemolyticus_FORC_008__.RAST.CDS.246 or Vibrio_parahaemolyticus_FORC_008__.RAST.CDS.2451 or Vibrio_parahaemolyticus_FORC_008__.RAST.CDS.246.
- L-alanyl-L-threonine + H2O <=> L-alanine + L-threonine in the cytosol. Hydrolysis of L-alanyl-L-threonine (EC 3.4.11.23), encoded by Vibrio_parahaemolyticus_FORC_008__.RAST.CDS.705 or Vibrio_parahaemolyticus_FORC_008__.RAST.CDS.384 or Vibrio_parahaemolyticus_FORC_008__.RAST.CDS.1487 or Vibrio_parahaemolyticus_FORC_008__.RAST.CDS.2367 or Vibrio_parahaemolyticus_FORC_008__.RAST.CDS.246 or Vibrio_parahaemolyticus_FORC_008__.RAST.CDS.2451 or Vibrio_parahaemolyticus_FORC_008__.RAST.CDS.246.
- H2O + L-methionyl-L-alanine <=> L-alanine + L-methionine in the cytosol. Hydrolysis of L-methionyl-L-alanine (EC 3.4.11.23), encoded by Vibrio_parahaemolyticus_FORC_008__.RAST.CDS.705 or Vibrio_parahaemolyticus_FORC_008__.RAST.CDS.384 or Vibrio_parahaemolyticus_FORC_008__.RAST.CDS.1487 or Vibrio_parahaemolyticus_FORC_008__.RAST.CDS.2367 or Vibrio_parahaemolyticus_FORC_008__.RAST.CDS.246 or Vibrio_parahaemolyticus_FORC_008__.RAST.CDS.2451 or Vibrio_parahaemolyticus_FORC_008__.RAST.CDS.246.
- Glycyl-L-methionine + H2O <=> Glycine + L-methionine in the cytosol. Hydrolysis of Glycyl-L-methionine (EC 3.4.11.23), encoded by Vibrio_parahaemolyticus_FORC_008__.RAST.CDS.705 or Vibrio_parahaemolyticus_FORC_008__.RAST.CDS.384 or Vibrio_parahaemolyticus_FORC_008__.RAST.CDS.1487 or Vibrio_parahaemolyticus_FORC_008__.RAST.CDS.2367 or Vibrio_parahaemolyticus_FORC_008__.RAST.CDS.246 or Vibrio_parahaemolyticus_FORC_008__.RAST.CDS.2451 or Vibrio_parahaemolyticus_FORC_008__.RAST.CDS.246.
- Glycyl-L-asparagine + H2O <=> L-asparagine + Glycine in the cytosol. Hydrolysis of Glycyl-L-asparagine (EC 3.4.11.23), encoded by Vibrio_parahaemolyticus_FORC_008__.RAST.CDS.705 or Vibrio_parahaemolyticus_FORC_008__.RAST.CDS.384 or Vibrio_parahaemolyticus_FORC_008__.RAST.CDS.1487 or Vibrio_parahaemolyticus_FORC_008__.RAST.CDS.2367 or Vibrio_parahaemolyticus_FORC_008__.RAST.CDS.246 or Vibrio_parahaemolyticus_FORC_008__.RAST.CDS.2451 or Vibrio_parahaemolyticus_FORC_008__.RAST.CDS.246.
- Glycyl-L-aspartate + H2O <=> L-aspartate + Glycine in the cytosol. Hydrolysis of Glycyl-L-aspartate (EC 3.4.11.23), encoded by Vibrio_parahaemolyticus_FORC_008__.RAST.CDS.705 or Vibrio_parahaemolyticus_FORC_008__.RAST.CDS.384 or Vibrio_parahaemolyticus_FORC_008__.RAST.CDS.1487 or Vibrio_parahaemolyticus_FORC_008__.RAST.CDS.2367 or Vibrio_parahaemolyticus_FORC_008__.RAST.CDS.246 or Vibrio_parahaemolyticus_FORC_008__.RAST.CDS.2451 or Vibrio_parahaemolyticus_FORC_008__.RAST.CDS.246.
- Glycyl-L-glutamine + H2O <=> L-glutamine + Glycine in the cytosol. Hydrolysis of Glycyl-L-glutamine (EC 3.4.11.23), encoded by Vibrio_parahaemolyticus_FORC_008__.RAST.CDS.705 or Vibrio_parahaemolyticus_FORC_008__.RAST.CDS.384 or Vibrio_parahaemolyticus_FORC_008__.RAST.CDS.1487 or Vibrio_parahaemolyticus_FORC_008__.RAST.CDS.2367 or Vibrio_parahaemolyticus_FORC_008__.RAST.CDS.246 or Vibrio_parahaemolyticus_FORC_008__.RAST.CDS.2451 or Vibrio_parahaemolyticus_FORC_008__.RAST.CDS.246.
- Glycyl-L-glutamate + H2O <=> L-glutamate + Glycine in the cytosol. Hydrolysis of Glycyl-L-glutamate (EC 3.4.11.23), encoded by Vibrio_parahaemolyticus_FORC_008__.RAST.CDS.705 or Vibrio_parahaemolyticus_FORC_008__.RAST.CDS.384 or Vibrio_parahaemolyticus_FORC_008__.RAST.CDS.1487 or Vibrio_parahaemolyticus_FORC_008__.RAST.CDS.2367 or Vibrio_parahaemolyticus_FORC_008__.RAST.CDS.246 or Vibrio_parahaemolyticus_FORC_008__.RAST.CDS.2451 or Vibrio_parahaemolyticus_FORC_008__.RAST.CDS.246.
- Glycylleucine + H2O <=> Glycine + L-leucine in the cytosol. Hydrolysis of Glycylleucine (EC 3.4.11.2), encoded by Vibrio_parahaemolyticus_FORC_008__.RAST.CDS.705 or Vibrio_parahaemolyticus_FORC_008__.RAST.CDS.384 or Vibrio_parahaemolyticus_FORC_008__.RAST.CDS.1487 or Vibrio_parahaemolyticus_FORC_008__.RAST.CDS.2367 or Vibrio_parahaemolyticus_FORC_008__.RAST.CDS.246 or Vibrio_parahaemolyticus_FORC_008__.RAST.CDS.2451 or Vibrio_parahaemolyticus_FORC_008__.RAST.CDS.246.
- Glycylphenylalanine + H2O <=> Glycine + L-phenylalanine in the cytosol. Hydrolysis of Glycylphenylalanine (EC 3.4.11.2), encoded by Vibrio_parahaemolyticus_FORC_008__.RAST.CDS.705 or Vibrio_parahaemolyticus_FORC_008__.RAST.CDS.384 or Vibrio_parahaemolyticus_FORC_008__.RAST.CDS.1487 or Vibrio_parahaemolyticus_FORC_008__.RAST.CDS.2367 or Vibrio_parahaemolyticus_FORC_008__.RAST.CDS.246 or Vibrio_parahaemolyticus_FORC_008__.RAST.CDS.2451 or Vibrio_parahaemolyticus_FORC_008__.RAST.CDS.246.
- Glycylproline + H2O <=> Glycine + L-proline in the cytosol. Hydrolysis of Prolylglycine (EC 3.4.13.18), encoded by Vibrio_parahaemolyticus_FORC_008__.RAST.CDS.705 or Vibrio_parahaemolyticus_FORC_008__.RAST.CDS.384 or Vibrio_parahaemolyticus_FORC_008__.RAST.CDS.1487 or Vibrio_parahaemolyticus_FORC_008__.RAST.CDS.2367 or Vibrio_parahaemolyticus_FORC_008__.RAST.CDS.246 or Vibrio_parahaemolyticus_FORC_008__.RAST.CDS.2451 or Vibrio_parahaemolyticus_FORC_008__.RAST.CDS.246.
- Glycyl-L-tyrosine + H2O <=> Glycine + L-tyrosine in the cytosol. Hydrolysis of Glycyl-L-tyrosine (EC 3.4.11.23), encoded by Vibrio_parahaemolyticus_FORC_008__.RAST.CDS.705 or Vibrio_parahaemolyticus_FORC_008__.RAST.CDS.384 or Vibrio_parahaemolyticus_FORC_008__.RAST.CDS.1487 or Vibrio_parahaemolyticus_FORC_008__.RAST.CDS.2367 or Vibrio_parahaemolyticus_FORC_008__.RAST.CDS.246 or Vibrio_parahaemolyticus_FORC_008__.RAST.CDS.2451 or Vibrio_parahaemolyticus_FORC_008__.RAST.CDS.246.
- Gly-Cys + H2O => L-cysteine + Glycine in the cytosol. Gly-Cys aminopeptidase, encoded by Vibrio_parahaemolyticus_FORC_008__.RAST.CDS.705 or Vibrio_parahaemolyticus_FORC_008__.RAST.CDS.384 or Vibrio_parahaemolyticus_FORC_008__.RAST.CDS.1487 or Vibrio_parahaemolyticus_FORC_008__.RAST.CDS.2367 or Vibrio_parahaemolyticus_FORC_008__.RAST.CDS.246 or Vibrio_parahaemolyticus_FORC_008__.RAST.CDS.2451 or Vibrio_parahaemolyticus_FORC_008__.RAST.CDS.246.

Subsystem: Peptide metabolism